One subsystem of Bacillus_megaterium_DSM319_SEED_model (yw595/SEED), a genome-scale metabolic model of Priestia megaterium: 26 reactions and 45 genes.
The model file names no subsystems; reactions are grouped by the subsystem or pathway that their identifiers have in BiGG, VMH, KEGG or MetaCyc, so a group may be only a fragment of its pathway.

1. L-Arginine carboxy-lyase, EC 4.1.1.19
   L-Arginine + H+ -> CO2 + Agmatine  (cytosol)
   Genes: (peg.23) or (peg.23) or (peg.1261)

2. Agmatine amidinohydrolase, EC 3.5.3.11
   H2O + Agmatine <-> Urea + Putrescine  (cytosol)
   Genes: (peg.2165) or (peg.5156)

3. L-Arginine amidinohydrolase, EC 3.5.3.1
   H2O + L-Arginine <-> Ornithine + Urea  (cytosol)
   Genes: (peg.150) or (peg.3881)

4. L-Ornithine:2-oxo-acid aminotransferase, EC 2.6.1.13
   2-Oxoglutarate + Ornithine <-> L-Glutamate + L-Glutamate5-semialdehyde  (cytosol)
   Genes: peg.572

5. putrescine:2-oxoglutarate aminotransferase, EC 2.6.1.29
   2-Oxoglutarate + Putrescine <-> L-Glutamate + 4-Aminobutanal  (cytosol)
   Genes: peg.782

6. ATP:L-glutamate 5-phosphotransferase, EC 2.7.2.11
   ATP + L-Glutamate + H+ <-> ADP + L-Glutamyl 5-phosphate  (cytosol)
   Genes: (peg.5204) or (peg.2194)

7. L-Glutamate-5-semialdehyde:NADP+ 5-oxidoreductase (phosphorylationg), EC 1.2.1.41
   NADPH + L-Glutamyl 5-phosphate -> NADP + Phosphate + L-Glutamate5-semialdehyde  (cytosol)
   Genes: (peg.2195) or (peg.5203)

8. L-Glutamate 5-semialdehyde:NAD+ oxidoreductase, EC 1.5.1.12
   H2O + NAD + L-Glutamate5-semialdehyde <-> NADH + L-Glutamate + 2 H+  (cytosol)
   Genes: (peg.3799) or (peg.571) or (peg.2286)

9. N2-Acetyl-L-ornithine:2-oxoglutarate aminotransferase, EC 2.6.1.11
   2-Oxoglutarate + N-Acetylornithine <-> L-Glutamate + 2-Acetamido-5-oxopentanoate  (cytosol)
   Genes: (peg.591) or (peg.2285)

10. Acetyl-CoA:L-glutamate N-acetyltransferase, EC 2.3.1.1
   Acetyl-CoA + L-Glutamate -> CoA + H+ + N-Acetyl-L-glutamate  (cytosol)
   Genes: peg.589

11. N2-Acetyl-L-ornithine:L-glutamate N-acetyltransferase, EC 2.3.1.35
   L-Glutamate + N-Acetylornithine <-> Ornithine + N-Acetyl-L-glutamate  (cytosol)
   Genes: peg.589

12. Carbamoyl-phosphate:L-ornithine carbamoyltransferase, EC 2.1.3.3
   Ornithine + Carbamoylphosphate <-> Phosphate + 2 H+ + Citrulline  (cytosol)
   Genes: peg.594

13. N2-Acetyl-L-ornithine amidohydrolase, EC 3.5.1.16
   H2O + N-Acetylornithine <-> Acetate + Ornithine  (cytosol)
   Genes: (peg.804) or (peg.4020)

14. ATP:N-acetyl-L-glutamate 5-phosphotransferase, EC 2.7.2.8
   ATP + H+ + N-Acetyl-L-glutamate <-> ADP + n-acetylglutamyl-phosphate  (cytosol)
   Genes: peg.590

15. N-Acetyl-L-glutamate-5-semialdehyde:NADP+ 5-oxidoreductase, EC 1.2.1.38
   NADPH + n-acetylglutamyl-phosphate -> NADP + Phosphate + 2-Acetamido-5-oxopentanoate  (cytosol)
   Genes: peg.588

16. L-glutamate 5-semialdehyde dehydratase (spontaneous)
   L-Glutamate5-semialdehyde -> H2O + H+ + 1-Pyrroline-5-carboxylate  (cytosol)
   Genes: none (spontaneous)

17. L-Proline:NAD+ 5-oxidoreductase, EC 1.5.1.2
   NAD + L-Proline <-> NADH + H+ + 1-Pyrroline-5-carboxylate  (cytosol)
   Genes: (peg.2193) or (peg.1912) or (peg.4398)

18. Proline dehydrogenase, EC 1.5.99.8
   FAD + L-Proline <-> FADH2 + 1-Pyrroline-5-carboxylate  (cytosol)
   Genes: (peg.5048) or (peg.4971) or (peg.3800) or (peg.2286)

19. L-Proline:NADP+ 5-oxidoreductase, EC 1.5.1.2
   NADP + L-Proline <-> NADPH + H+ + 1-Pyrroline-5-carboxylate  (cytosol)
   Genes: (peg.4560) or (peg.2193) or (peg.1912) or (peg.4398)

20. 4-Aminobutyraldehyde:NAD+ oxidoreductase, EC 1.2.1.3
   H2O + NADP + 4-Aminobutanal <-> NADPH + 2 H+ + GABA  (cytosol)
   Genes: (peg.3358) or (peg.2043) or (peg.1937) or (peg.2166) or (peg.1473) or (peg.1116)

21. 4-aminobutanal:NAD+ 1-oxidoreductase, EC 1.2.1.3
   H2O + NAD + 4-Aminobutanal <-> NADH + 2 H+ + GABA  (cytosol)
   Genes: (peg.3358) or (peg.2043) or (peg.1937) or (peg.2166) or (peg.1473) or (peg.1116)

22. Urea-1-carboxylate amidohydrolase, EC 3.5.1.54
   H2O + 3 H+ + Allophanate -> 2 CO2 + 2 NH3  (cytosol)
   Genes: (peg.2422 and peg.2423) or (peg.880 and peg.881) or (peg.900)

23. 4-Guanidinobutanamide amidohydrolase, EC 3.5.1.4
   H2O + 4-Guanidinobutanamide -> NH3 + 4-Guanidinobutanoate  (cytosol)
   Genes: (peg.1662) or (peg.1159)

24. L-Arginine,NADPH:oxygen oxidoreductase (nitric-oxide-forming), EC 1.14.13.39
   NADPH + O2 + L-Arginine -> H2O + NADP + N-(omega)-Hydroxyarginine  (cytosol)
   Genes: peg.311

25. L-Proline,2-oxoglutarate:oxygen oxidoreductase (4-hydroxylating), EC 1.14.11.2
   O2 + 2-Oxoglutarate + L-Proline -> CO2 + Succinate + trans-4-Hydroxy-L-proline  (cytosol)
   Genes: peg.2852

26. trans-4-Hydroxy-L-proline:NAD+ oxidoreductase, EC 1.5.1.12
   FAD + trans-4-Hydroxy-L-proline <-> FADH2 + 3-Hydroxy-L-1-pyrroline-5-carboxylate  (cytosol)
   Genes: (peg.5048) or (peg.4971) or (peg.3800) or (peg.2286)

Genes: peg.782, peg.5204, peg.2194, peg.23, peg.1261, peg.2193, peg.1912, peg.4398, peg.2422, peg.2423, peg.880, peg.881, peg.900, peg.572, peg.591, peg.2285, peg.3799, peg.571, peg.2286, peg.3358, peg.2043, peg.1937, peg.2166, peg.1473, peg.1116, peg.589, peg.5048, peg.4971, peg.3800, peg.150, peg.3881, peg.4560, peg.588, peg.1662, peg.1159, peg.311, peg.594, peg.804, peg.4020, peg.2195, peg.5203, peg.590, peg.2852, peg.2165, peg.5156

Subsystem: Arginine and proline metabolism